LPL_MD1 (Devlin-Moyer/macaw): MetaDraft reactions usr-iNF517_fixed (part 1 of 2)
Organism: Lactiplantibacillus plantarum WCFS1
424 reactions and 363 genes.

reaction | equation | compartment | EC | gene rule | PMID
Glycerol transport via channel | Glycerol [extracellular space] => Glycerol [cytosol] | several | - | lp_0372 or unknown gene or lp_3436 | -
Cardiolipin Synthase lactis specific | 0.02 Phospatidylglycerol Lactis specific <=> Glycerol + 0.01 Cardiolipin lactis specific | cytosol | - | lp_3273 | -
Alcohol dehydrogenase (glycerol) | NADH + D-Glyceraldehyde + H+ <=> NAD+ + Glycerol | cytosol | 1.1.1.21, 1.1.1.72 | lp_3054 | -
Glycerol kinase | ATP + Glycerol => ADP + Glycerol 3-phosphate + H+ | cytosol | 2.7.1.30 | unknown gene or lp_0370 | -
Glycerol 3 phosphate dehydrogenase  menaquinone 7 | Glycerol 3-phosphate + Menaquinone 7 => Menaquinol 7 + Dihydroxyacetone phosphate | cytosol | - | lp_0371 | - Closed in the default model.
Alkaline phosphatase | Dihydroxyacetone phosphate + H2O => Dihydroxyacetone + Phosphate | cytosol | 3.1.3, 3.1.3.1, 3.1.3.2 | lp_2232 | -
Dihydroxyacetone phosphotransferase | Dihydroxyacetone + Phosphoenolpyruvate => Dihydroxyacetone phosphate + Pyruvate | cytosol | 2.7.1.121 | unknown gene and lp_1274 and lp_0166 and lp_1273 | -
Glycerol-3-phosphate dehydrogenase (NADP) | NADP+ + Glycerol 3-phosphate <=> Dihydroxyacetone phosphate + H+ + NADPH | cytosol | 1.1.1.94 | lp_0756 | -
Glycerol-3-phosphate dehydrogenase (FAD) | FAD + Glycerol 3-phosphate <=> FADH2 + Dihydroxyacetone phosphate | cytosol | 1.1.5.3, 1.1.99.5 | lp_0371 | -
Triose-phosphate isomerase | Dihydroxyacetone phosphate <=> Glyceraldehyde 3-phosphate | cytosol | 5.3.1.1 | lp_0791 | -
1-deoxy-D-xylulose 5-phosphate synthase | Glyceraldehyde 3-phosphate + Pyruvate + H+ => 1-deoxy-D-xylulose 5-phosphate + CO2 | cytosol | 2.2.1.7 | lp_2610 | -
Transketolase | Alpha-D-Ribose 5-phosphate + D-Xylulose 5-phosphate <=> Sedoheptulose 7-phosphate + Glyceraldehyde 3-phosphate | cytosol | 2.2.1.1 | lp_1083 | -
Transketolase | D-Erythrose 4-phosphate + D-Xylulose 5-phosphate <=> Glyceraldehyde 3-phosphate + D-Fructose 6-phosphate | cytosol | 2.2.1.1 | lp_1083 | -
Glutamine-fructose-6-phosphate transaminase | D-Fructose 6-phosphate + L-Glutamine => D-Glucosamine 6-phosphate + L-Glutamate | cytosol | 2.6.1.16 | lp_0822 | -
Glucosamine-6-phosphate deaminase | D-Glucosamine 6-phosphate + H2O => D-Fructose 6-phosphate + Ammonium | cytosol | 3.5.99.6 | lp_0226 | -
Phosphofructokinase | ATP + D-Fructose 6-phosphate => ADP + H+ + D-Fructose 1,6-bisphosphate | cytosol | 2.7.1.11 | lp_1898 | -
Fructose-bisphosphate aldolase | D-Fructose 1,6-bisphosphate <=> Dihydroxyacetone phosphate + Glyceraldehyde 3-phosphate | cytosol | 4.1.2.13 | lp_0330 | -
Glycerol 3 phosphate dehydrogenase  NAD | Dihydroxyacetone phosphate + NADH + H+ <=> NAD+ + Glycerol 3-phosphate | cytosol | 1.1.1.8, 1.1.1.94 | lp_0756 | -
Phosphatidylglycerol synthase lactis specific | 0.01 CDPdiacylglycerol lactis specific + Glycerol 3-phosphate <=> 0.01 Phosphatidylglycerophosphate lactis specific + CMP + H+ | cytosol | - | lp_2303 | -
Glycerol-3-phosphate cytidylyltransferase | CTP + Glycerol 3-phosphate + H+ => CDPglycerol + Diphosphate | cytosol | 2.7.7.39 | lp_1248 | -
CDP glycerol glycerophosphotransferase | CDPglycerol + Undecaprenyl diphospho N acetylglucosamine N acetylmannosamine => Undecaprenyl diphospho N acetylglucosamine N acetylmannosamine glycerolphosphate + CMP + H+ | cytosol | - | lp_0268 | -
CDP ribitol phosphoribitoltransferase 25 units with ribitol P | Undecaprenyl diphospho N acetylglucosamine N acetylmannosamine glycerolphosphate + 25 CDPribitol => 25 CMP + 25 H+ + Undecaprenyl teichoic acid with ribitol | cytosol | - | lp_0344 and unknown gene and lp_1819 | -
Glyceraldehyde-3-phosphate dehydrogenase | Phosphate + NAD+ + Glyceraldehyde 3-phosphate <=> 3-Phospho-D-glyceroyl phosphate + NADH + H+ | cytosol | 1.2.1.12, 1.2.1.59 | unknown gene or lp_0789 | -
Phosphoglycerate kinase | ATP + 3-Phospho-D-glycerate <=> 3-Phospho-D-glyceroyl phosphate + ADP | cytosol | 2.7.2.3 | lp_0790 | -
Mannose-6-phosphate isomerase | D-Mannose 6-phosphate <=> D-Fructose 6-phosphate | cytosol | 5.3.1.8 | lp_2384 | -
Glucose-6-phosphate isomerase | D-Glucose 6-phosphate <=> D-Fructose 6-phosphate | cytosol | 5.3.1.9 | lp_2502 | -
Phosphoglucosamine mutase | D-Glucosamine 1-phosphate <=> D-Glucosamine 6-phosphate | cytosol | 5.4.2.10 | lp_0820 | -
Tryptophan transaminase | L-Tryptophan + 2-Oxoglutarate <=> L-Glutamate + Indolepyruvate | cytosol | 2.6.1.27 | lp_1280 | -
Glutamate Decarboxylase | L-Glutamate + H+ => 4-Aminobutanoate + CO2 | cytosol | 4.1.1.15 | lp_3420 | -
4-aminobutyrate/glutamate antiport | L-Glutamate [extracellular space] + 4-Aminobutanoate [cytosol] <=> L-Glutamate [cytosol] + 4-Aminobutanoate [extracellular space] | several | - | lp_2799 | -
Ornithine transacetylase | N2-Acetyl-L-ornithine + L-Glutamate <=> L Ornithine + N-Acetyl-L-glutamate | cytosol | 2.3.1.35 | lp_0529 | -
Acetylglutamate kinase | ATP + N-Acetyl-L-glutamate => ADP + N-Acetyl-L-glutamyl 5-phosphate | cytosol | 2.7.2.8 | lp_0530 | -
Arginineornithine antiporter | L-Arginine [extracellular space] + L Ornithine [cytosol] <=> L-Arginine [cytosol] + L Ornithine [extracellular space] | several | - | unknown gene or lp_0888 | -
Argininosuccinate lyase | N(omega)-(L-Arginino)succinate <=> L-Arginine + Fumarate | cytosol | 4.3.2.1 | lp_0776 | -
Arginyl tRNA synthetase | TRNA(Arg) + ATP + L-Arginine => L-Arginyl-tRNA(Arg) + Diphosphate + AMP + H+ | cytosol | - | lp_1391 | -
Succinate dehydrogenase | FAD + Succinate <=> FADH2 + Fumarate | cytosol | 1.3.5.1 | lp_1424 | -
Fumarate reductase NADH | NADH + H+ + Fumarate <=> NAD+ + Succinate | cytosol | - | lp_1113 | -
Ornithine carbamoyltransferase | L Ornithine + Carbamoyl phosphate <=> L-Citrulline + H+ + Phosphate | cytosol | 2.1.3.3 | unknown gene or lp_0532 | -
Argininosuccinate synthase | L-Aspartate + ATP + L-Citrulline => AMP + Diphosphate + N(omega)-(L-Arginino)succinate + H+ | cytosol | 6.3.4.5 | lp_0775 | -
O-Phospho-4-hydroxy-L-threonine:2-oxoglutarate aminotransferase | 2-Oxo-3-hydroxy-4-phosphobutanoate + L-Glutamate <=> 2-Oxoglutarate + O-Phospho-4-hydroxy-L-threonine | cytosol | 2.6.1.52 | lp_0204 | -
Aspartate transaminase | 2-Oxoglutarate + 4-Hydroxy-L-glutamate <=> L-Glutamate + D 4 Hydroxy 2 oxoglutarate | cytosol | - | lp_1739 | -
Glutamate 5-kinase | ATP + L-Glutamate => ADP + L-Glutamate 5-phosphate | cytosol | 2.7.2.11 | lp_0016 | -
Glutamate-5-semialdehyde dehydrogenase | L-Glutamate 5-phosphate + H+ + NADPH => Phosphate + L-Glutamate 5-semialdehyde + NADP+ | cytosol | 1.2.1.41 | lp_0017 | -
Aspartate transaminase | L-Cysteine + 2-Oxoglutarate + H+ <=> Mercaptopyruvate + L-Glutamate | cytosol | - | lp_1739 | -
TetrahydrofolateL glutamate gamma ligase  ADP forming | 5,6,7,8-Tetrahydrofolate + ATP + L-Glutamate <=> Tetrahydrofolyl Glu 2 + ADP + Phosphate + H+ | cytosol | 6.3.2.17 | lp_2321 | -
Aspartate transaminase | 2-Oxoglutarate + L-Aspartate <=> Oxaloacetate + L-Glutamate | cytosol | 2.6.1.1 | lp_1739 | -
Glutamine synthetase | ATP + Ammonium + L-Glutamate => ADP + Phosphate + L-Glutamine + H+ | cytosol | 6.3.1.2 | lp_1581 | -
CTP synthase (glutamine) | H2O + UTP + ATP + L-Glutamine => CTP + Phosphate + ADP + L-Glutamate + 2 H+ | cytosol | 6.3.4.2 | lp_0481 | -
CDP Diacylglycerol synthetase Lactis specific | CTP + H+ + 0.01 Phosphatidic acid Lactis specific <=> 0.01 CDPdiacylglycerol lactis specific + Diphosphate | cytosol | - | lp_2050 | -
Nucleoside-diphosphate kinase (ATP:CDP) | ATP + CDP <=> ADP + CTP | cytosol | 2.7.4.6 | lp_1897 | -
Ribonucleoside triphosphate reductase  CTP | CTP + Reduced thioredoxin => H2O + Oxidized thioredoxin + DCTP | cytosol | 1.17.4.2 | unknown gene or lp_2673 | -
Thioredoxin reductase (NADPH) | Oxidized thioredoxin + H+ + NADPH => NADP+ + Reduced thioredoxin | cytosol | 1.6.4.5, 1.8.1.9 | lp_0761 or lp_2585 | -
Ribonucleoside triphosphate reductase  UTP | UTP + Reduced thioredoxin => DUTP + H2O + Oxidized thioredoxin | cytosol | 1.17.4.2 | unknown gene or lp_2673 | -
DUTP diphosphatase | DUTP + H2O => DUMP + H+ + Diphosphate | cytosol | 3.6.1.-, 3.6.1.23, 3.6.1.9 | unknown gene or lp_0604 | -
Uridylate kinase (dUMP) | ATP + DUMP => ADP + DUDP | cytosol | 2.7.4.13, 2.7.4.4, 2.7.4.9 | lp_2053 | -
Thymidylate synthase | DUMP + 5,10-Methylenetetrahydrofolate <=> DTMP + 7,8-Dihydrofolate | cytosol | 2.1.1.45 | lp_1870 | -
Folate reductase | Folate + NADPH <=> 7,8-Dihydrofolate + NADP+ | cytosol | 1.5.1.3 | lp_1869 | -
Dihydrofolate reductase | 7,8-Dihydrofolate + H+ + NADPH <=> NADP+ + 5,6,7,8-Tetrahydrofolate | cytosol | 1.5.1.3 | lp_1869 | -
Glycine hydroxymethyltransferase, reversible | 5,6,7,8-Tetrahydrofolate + L-Serine <=> 5,10-Methylenetetrahydrofolate + H2O + Glycine | cytosol | 2.1.2.1 | lp_2375 | -
Phosphoribosylglycinamide synthase | ATP + Glycine + 5-Phospho-beta-D-ribosylamine => ADP + Phosphate + H+ + N1-(5-Phospho-D-ribosyl)glycinamide | cytosol | 6.3.4.13 | lp_2719 | -
Phosphoribosylglycinamide formyltransferase | 10-Formyltetrahydrofolate + N1-(5-Phospho-D-ribosyl)glycinamide <=> 5,6,7,8-Tetrahydrofolate + N2-Formyl-N1-(5-phospho-D-ribosyl)glycinamide + H+ | cytosol | 2.1.2.2 | lp_2721 | -
Phosphoribosylformylglycinamidine synthase | H2O + N2-Formyl-N1-(5-phospho-D-ribosyl)glycinamide + ATP + L-Glutamine => Phosphate + ADP + 2-(Formamido)-N1-(5-phospho-D-ribosyl)acetamidine + L-Glutamate + 2 H+ | cytosol | 6.3.5.3 | lp_2726 and lp_2725 and lp_2724 | -
Tyrosine transaminase | 2-Oxoglutarate + L-Tyrosine <=> 3-(4-Hydroxyphenyl)pyruvate + L-Glutamate | cytosol | 2.6.1.1, 2.6.1.5, 2.6.1.57 | lp_1739 or lp_1280 | -
Aromatic amino acid aminotransferase tyrosine | L-Tyrosine + Indolepyruvate <=> L-Tryptophan + 3-(4-Hydroxyphenyl)pyruvate | cytosol | - | lp_1280 | -
Aromatic amino acid aminotransferase tyrosine | Phenylpyruvate + L-Tyrosine <=> 3-(4-Hydroxyphenyl)pyruvate + L-Phenylalanine | cytosol | - | lp_1280 | -
Aromatic amino acid aminotransferase tyrosine | L-Tyrosine + (S)-3-Methyl-2-oxopentanoate <=> 3-(4-Hydroxyphenyl)pyruvate + L-Isoleucine | cytosol | - | lp_1280 | -
Aromatic amino acid aminotransferase tyrosine | 4-Methyl-2-oxopentanoate + L-Tyrosine <=> 3-(4-Hydroxyphenyl)pyruvate + L-Leucine | cytosol | - | lp_1280 | -
L leucine reversible transport via proton symport | L-Leucine [extracellular space] + H+ [extracellular space] <=> L-Leucine [cytosol] + H+ [cytosol] | several | - | lp_2213 | -
Leucine transaminase | 2-Oxoglutarate + L-Leucine <=> L-Glutamate + 4-Methyl-2-oxopentanoate | cytosol | 2.6.1.42, 2.6.1.6, 2.6.1.67 | lp_2390 | -
L 2 hydroxyisocaproate dehydrogenase | 4-Methyl-2-oxopentanoate + NADH + H+ <=> NAD+ + L 2 hydroxyisocaproate | cytosol | - | lp_2788 | -
Aromatic amino acid aminotransferase tryptophan | L-Tryptophan + 4-Methyl-2-oxopentanoate <=> Indolepyruvate + L-Leucine | cytosol | - | lp_1280 | -
Aromatic amino acid aminotransferase tryptophan | L-Tryptophan + (S)-3-Methyl-2-oxopentanoate <=> Indolepyruvate + L-Isoleucine | cytosol | - | lp_1280 | -
Isoleucyl tRNA synthetase | L-Isoleucine + TRNA(Ile) + ATP => AMP + L-Isoleucyl-tRNA(Ile) + Diphosphate + H+ | cytosol | - | lp_2187 | -
L isoleucine reversible transport via proton symport | L-Isoleucine [extracellular space] + H+ [extracellular space] <=> H+ [cytosol] + L-Isoleucine [cytosol] | several | - | lp_2213 | -
Isoleucine transaminase | 2-Oxoglutarate + L-Isoleucine <=> L-Glutamate + (S)-3-Methyl-2-oxopentanoate | cytosol | 2.6.1.42 | lp_2390 | -
2-oxoisovalerate dehydrogenase (acylating; 3-methyl-2-oxopentanoate) | (S)-3-Methyl-2-oxopentanoate + CoA + NAD+ => NADH + CO2 + 2-Methylbutanoyl-CoA | cytosol | 1.2.1, 1.2.1.25 | lp_2151 and lp_2152 and lp_2153 and lp_2154 | - Closed in the default model.
2 oxobutanoyl coa phosphotransacetylation | 2-Methylbutanoyl-CoA + Phosphate => 2 methylbutanoyl p + CoA | cytosol | - | lp_0807 | -
2 methylbutanoyl p acyl kinase | ADP + 2 methylbutanoyl p => ATP + 2 methyl butanoic acid | cytosol | - | unknown gene or lp_2242 | -
2 hydroxy 3 methylpentanoate dehydrogenase | NADH + (S)-3-Methyl-2-oxopentanoate + H+ <=> NAD+ + 2 hydroxy 3 methyl pentanoate | cytosol | - | lp_2788 | -
Aromatic amino acid aminotransferase phenylalanine | L-Phenylalanine + (S)-3-Methyl-2-oxopentanoate <=> Phenylpyruvate + L-Isoleucine | cytosol | - | lp_1280 | -
Phenylpyruvate decarboxylase | Phenylpyruvate + H+ => Phenylacetaldehyde + CO2 | cytosol | 4.1.1.-, 4.1.1.43 | lp_3665 | -
Aryl alcohol dehydrogenase | NADH + H+ + Phenylacetaldehyde <=> NAD+ + Phenylethyl alcohol | cytosol | - | lp_3054 | -
Phenylalanine transaminase | 2-Oxoglutarate + L-Phenylalanine <=> L-Glutamate + Phenylpyruvate | cytosol | 2.6.1.1, 2.6.1.5, 2.6.1.57 | lp_1739 or lp_1280 | -
Glutamate racemase | D-Glutamate <=> L-Glutamate | cytosol | 5.1.1.3 | lp_2268 | -
Methionine transaminase | 4-Methylthio-2-oxobutanoate + L-Glutamate <=> L-Methionine + 2-Oxoglutarate + H+ | cytosol | 2.6.1.5, 2.6.1.57 | lp_1280 | -
Valine transaminase | 2-Oxoglutarate + L-Valine <=> L-Glutamate + 3-Methyl-2-oxobutanoate | cytosol | 2.6.1.42, 2.6.1.6 | lp_2390 | -
2-oxoisovalerate dehydrogenase (acylating; 3-methyl-2-oxobutanoate) | CoA + NAD+ + 3-Methyl-2-oxobutanoate => NADH + Isobutyryl-CoA + CO2 | cytosol | 1.2.1.25 | lp_2151 and lp_2152 and lp_2153 and lp_2154 | - Closed in the default model.
Isobutyryl phosphotransacetylase | Isobutyryl-CoA + Phosphate => Isobutyryl phosphate + CoA | cytosol | - | lp_0807 | -
Isobutyryl p acyl kinase | ADP + Isobutyryl phosphate => 2 methylpropanoic acid + ATP | cytosol | - | unknown gene or lp_2242 | -
2 hydroxy 3 methylbutanoate dehydrogenase | NADH + H+ + 3-Methyl-2-oxobutanoate <=> NAD+ + 2 hydroxy 3 methyl butanoate | cytosol | - | lp_2788 | -
Dihydrofolate synthase | Dihydropteroate + ATP + L-Glutamate => ADP + 7,8-Dihydrofolate + Phosphate + H+ | cytosol | 6.3.2.12, 6.3.2.17 | lp_2321 | -
Phosphoserine transaminase | L-Glutamate + 3-Phosphohydroxypyruvate => 2-Oxoglutarate + O-Phospho-L-serine | cytosol | 2.6.1.52 | lp_0204 | -
Histidinol phosphate transaminase | 3-(Imidazol-4-yl)-2-oxopropyl phosphate + L-Glutamate => 2-Oxoglutarate + H+ + L-Histidinol phosphate | cytosol | 2.6.1.9 | lp_2551 | -
Glutamyl tRNAgln synthetase | TRNA(Gln) + ATP + L-Glutamate => Glutamine tRNA charged with glutamate + AMP + Diphosphate + H+ | cytosol | - | lp_0609 | -
Glutaminyl tRNA synthetase | Glutamine tRNA charged with glutamate + ATP + Ammonium => AMP + Diphosphate + L-Glutaminyl-tRNA(Gln) + H+ | cytosol | - | lp_1148 and lp_1149 and lp_1147 | -
Glutamyl tRNA synthetase | ATP + TRNA (Glu) + L-Glutamate => L-Glutamyl-tRNA(Glu) + Diphosphate + AMP + H+ | cytosol | - | lp_0609 | -
Methionine g lyase | L-Methionine + H2O => Ammonium + 2-Oxobutanoate + Methanethiol | cytosol | 4.4.1.11 | lp_0255 | -
2-aceto-2-hydroxybutanoate synthase | 2-Oxobutanoate + Pyruvate + H+ => (S)-2-Aceto-2-hydroxybutanoate + CO2 | cytosol | 2.2.1.6 | lp_1005 | -
Methionyl tRNA synthetase | L-Methionine + ATP + TRNA(Met) => AMP + Diphosphate + L-Methionyl-tRNA (Met) + H+ | cytosol | - | lp_0454 | -
Methionyl tRNA formyltransferase | 10-Formyltetrahydrofolate + L-Methionyl-tRNA (Met) => N-Formylmethionyl-tRNA + 5,6,7,8-Tetrahydrofolate | cytosol | 2.1.2.9 | lp_1616 | -
Formate-tetrahydrofolate ligase | 5,6,7,8-Tetrahydrofolate + ATP + Formate => ADP + Phosphate + 10-Formyltetrahydrofolate | cytosol | 6.3.4.3 | lp_1779 | -
Methenyltetrahydrofolate cyclohydrolase | H2O + 5,10-Methenyltetrahydrofolate <=> 10-Formyltetrahydrofolate + H+ | cytosol | 1.5.1.15, 3.5.4.9 | lp_1599 | -
Methionine adenosyltransferase | L-Methionine + ATP + H2O => Diphosphate + S-Adenosyl-L-methionine + Phosphate | cytosol | 2.5.1.6 | lp_1301 | -
Cyclopropane fatty acid synthase n180 | Cis Octadec 2 enoyl acyl carrier protein + S-Adenosyl-L-methionine => Cyclopropanoyl octadecanoyl acyl carrier protein + S-Adenosyl-L-homocysteine + H+ | cytosol | - | lp_1696 | -
S-adenosylhomocysteine nucleosidase | S-Adenosyl-L-homocysteine + H2O => S-Ribosyl-L-homocysteine + Adenine | cytosol | 3.2.2.9 | lp_2181 | -
Adenine phosphoribosyltransferase | 5-Phospho-alpha-D-ribose 1-diphosphate + Adenine => AMP + Diphosphate | cytosol | 2.4.2.7, 2.4.2.8 | lp_2086 | -
1 Acyl glycerol 3 phosphate acyltransferase lactis specific specific | 0.09 Tetradecanoyl acyl carrier protein + 0.44 Cis Octadec 2 enoyl acyl carrier protein + 0.005 Cis Tetradec 2 enoyl acyl carrier protein + 0.01 1 Acyl sn glycerol 3 phosphate lactis specific + 0.295 Hexadecanoyl acyl carrier protein + 0.13 Cyclopropanoyl octadecanoyl acyl carrier protein + 0.03 Cis Hexadec 2 enoyl acyl carrier protein + 0.01 Octadecanoyl acyl carrier protein => Acyl carrier protein + 0.01 Phosphatidic acid Lactis specific | cytosol | - | lp_2060 | -
Acetyl-CoA ACP transacylase | Acetyl-CoA + Acyl carrier protein <=> Acetyl-ACP + CoA | cytosol | 2.3.1.-, 2.3.1.179, 2.3.1.180 | lp_0588 | -
Malonyl CoAacyl carrier protein S malonyltransferase | Acyl carrier protein + Malonyl CoA => Malonyl acyl carrier protein + CoA | cytosol | 2.3.1.-, 2.3.1.0, 2.3.1.39 | lp_1673 | -
Tetradecanoyl acyl carrier proteinmalonyl acyl carrier protein C acyltransferase | Tetradecanoyl acyl carrier protein + Malonyl acyl carrier protein + H+ => 3 Oxohexadecanoyl acp + Acyl carrier protein + CO2 | cytosol | 2.3.1.86 | lp_1675 | -
3R 3 Hydroxypalmitoyl acyl carrier proteinNADP oxidoreductase | H+ + NADPH + 3 Oxohexadecanoyl acp => 3R 3 Hydroxypalmitoyl acyl carrier protein + NADP+ | cytosol | 1.1.1.100, 2.3.1.-, 2.3.1.85 | lp_1674 | -
3R 3 Hydroxypalmitoyl acyl carrier protein hydro lyase | 3R 3 Hydroxypalmitoyl acyl carrier protein => Trans Hexadec 2 enoyl acyl carrier protein + H2O | cytosol | 2.3.1.-, 2.3.1.85, 2.3.1.86 | lp_1670 or unknown gene | -
Hexadecanoyl acyl carrier proteinmalonyl CoA C acyltransferase | NADH + H+ + Trans Hexadec 2 enoyl acyl carrier protein => NAD+ + Hexadecanoyl acyl carrier protein | cytosol | 1.3.1.9 | lp_1681 | -
Hexadecanoyl acyl carrier proteinmalonyl acyl carrier protein C acyltransferase | Malonyl acyl carrier protein + Hexadecanoyl acyl carrier protein + H+ => Acyl carrier protein + 3 Oxooctadecanoyl acp + CO2 | cytosol | 2.3.1.41 | lp_1675 | -
3R 3 Hydroxyoctadecanoyl acyl carrier proteinNADP oxidoreductase | 3 Oxooctadecanoyl acp + H+ + NADPH => NADP+ + 3R 3 Hydroxyoctadecanoyl acyl carrier protein | cytosol | 1.1.1.100 | lp_1674 | -
3R 3 Hydroxyoctadecanoyl acyl carrier protein hydro lyase | 3R 3 Hydroxyoctadecanoyl acyl carrier protein => Trans Octadec 2 enoyl acyl carrier protein + H2O | cytosol | 2.3.1.-, 4.2.1.-, 4.2.1.61 | lp_1670 or unknown gene | -
Octadecanoyl acyl carrier proteinmalonyl CoA C acyltransferase | Trans Octadec 2 enoyl acyl carrier protein + NADH + H+ => NAD+ + Octadecanoyl acyl carrier protein | cytosol | 1.3.1.9 | lp_1681 | -
Octanoyl acyl carrier proteinmalonyl acyl carrier protein C acyltransferase decarboxylating | Malonyl acyl carrier protein + Octanoyl acyl carrier protein + H+ => Acyl carrier protein + 3 Oxodecanoyl acyl carrier protein + CO2 | cytosol | 2.3.1.86 | lp_1675 | -
3R 3 Hydroxydecanoyl acyl carrier proteinNADP oxidoreductase | 3 Oxodecanoyl acyl carrier protein + H+ + NADPH => 3R 3 Hydroxydecanoyl acyl carrier protein + NADP+ | cytosol | 1.1.1.100, 2.3.1.-, 2.3.1.85 | lp_1674 | -
3R 3 Hydroxybutanoyl acyl carrier protein hydro lyase | 3R 3 Hydroxydecanoyl acyl carrier protein => Trans Dec 2 enoyl acyl carrier protein + H2O | cytosol | 2.3.1.-, 2.3.1.85, 2.3.1.86 | lp_1670 or unknown gene | -
Decanoyl acyl carrier proteinmalonyl CoA C acyltransferase | Trans Dec 2 enoyl acyl carrier protein + NADH + H+ => NAD+ + Decanoyl acyl carrier protein | cytosol | 2.3.1.- | lp_1681 | -
Decanoyl acyl carrier proteinmalonyl acyl carrier protein C acyltransferase | Malonyl acyl carrier protein + Decanoyl acyl carrier protein + H+ => 3 Oxododecanoyl acyl carrier protein + Acyl carrier protein + CO2 | cytosol | 2.3.1.86 | lp_1675 | -
3R 3 Hydroxydodecanoyl acyl carrier proteinNADP oxidoreductase | H+ + NADPH + 3 Oxododecanoyl acyl carrier protein => 3 Hydroxydodecanoyl acyl carrier protein + NADP+ | cytosol | 1.1.1.100, 2.3.1.-, 2.3.1.85 | lp_1674 | -
3R 3 Hydroxybutanoyl acyl carrier protein hydro lyase | 3 Hydroxydodecanoyl acyl carrier protein => H2O + Trans Dodec 2 enoyl acyl carrier protein | cytosol | 2.3.1.-, 2.3.1.85, 2.3.1.86 | lp_1670 or unknown gene | -
Dodecanoyl acyl carrier protein malonyl CoA C acyltransferase | NADH + H+ + Trans Dodec 2 enoyl acyl carrier protein => NAD+ + Dodecanoyl acyl carrier protein | cytosol | 2.3.1.- | lp_1681 | -
Dodecanoyl acyl carrier proteinmalonyl acyl carrier protein C acyltransferase | Malonyl acyl carrier protein + Dodecanoyl acyl carrier protein + H+ => 3 Oxotetradecanoyl acyl carrier protein + Acyl carrier protein + CO2 | cytosol | 2.3.1.86 | lp_1675 | -
3R 3 Hydroxytetradecanoyl acyl carrier proteinNADP oxidoreductase | 3 Oxotetradecanoyl acyl carrier protein + H+ + NADPH => 3R 3 Hydroxytetradecanoyl acyl carrier protein + NADP+ | cytosol | 1.1.1.100, 2.3.1.-, 2.3.1.85 | lp_1674 | -
3R 3 Hydroxypalmitoyl acyl carrier protein hydro lyase | 3R 3 Hydroxytetradecanoyl acyl carrier protein => H2O + Trans Tetradec 2 enoyl acyl carrier protein | cytosol | 2.3.1.-, 2.3.1.85, 2.3.1.86 | lp_1670 or unknown gene | -
Tetradecanoyl acyl carrier proteinmalonyl CoA C acyltransferase | NADH + H+ + Trans Tetradec 2 enoyl acyl carrier protein => NAD+ + Tetradecanoyl acyl carrier protein | cytosol | 2.3.1.- | lp_1681 | -
Butyryl acyl carrier proteinmalonyl acyl carrier proteinC acyltransferase decarboxylating | Butyryl acyl carrier protein + Malonyl acyl carrier protein + H+ => 3 Oxohexanoyl acyl carrier protein + Acyl carrier protein + CO2 | cytosol | 2.3.1.86 | lp_1675 | -
3R 3 Hydroxyhexanoyl acyl carrier proteinNADP oxidoreductase | H+ + NADPH + 3 Oxohexanoyl acyl carrier protein => NADP+ + 3 Hydroxyhexanoyl acp | cytosol | 1.1.1.100, 2.3.1.-, 2.3.1.85 | lp_1674 | -
3R 3 Hydroxybutanoyl acyl carrier protein hydro lyase | 3 Hydroxyhexanoyl acp => Trans Hex 2 enoyl acp + H2O | cytosol | 2.3.1.-, 2.3.1.85, 2.3.1.86 | lp_1670 or unknown gene | -
Hexanoyl acyl carrier proteinmalonyl CoA C acyltransferase | Trans Hex 2 enoyl acp + NADH + H+ => NAD+ + Hexanoyl acyl carrier protein | cytosol | 2.3.1.- | lp_1681 | -
Hexanoyl acyl carrier proteinmalonyl acyl carrier protein C acyltransferase | Malonyl acyl carrier protein + H+ + Hexanoyl acyl carrier protein => Acyl carrier protein + 3 Oxooctanoyl acyl carrier protein + CO2 | cytosol | 2.3.1.86 | lp_1675 | -
3R 3 Hydroxyoctanoyl acyl carrier proteinNADP oxidoreductase | 3 Oxooctanoyl acyl carrier protein + H+ + NADPH => NADP+ + 3 Hydroxyoctanoyl acyl carrier protein | cytosol | 1.1.1.100, 2.3.1.-, 2.3.1.85 | lp_1674 | -
3R 3 Hydroxybutanoyl acyl carrier protein hydro lyase | 3 Hydroxyoctanoyl acyl carrier protein => Trans Oct 2 enoyl acp + H2O | cytosol | 2.3.1.-, 2.3.1.85, 2.3.1.86 | lp_1670 or unknown gene | -
Octanoyl acyl carrier proteinmalonyl CoA C acyltransferase | Trans Oct 2 enoyl acp + NADH + H+ => NAD+ + Octanoyl acyl carrier protein | cytosol | 2.3.1.- | lp_1681 | -
S-adenosylmethione:2-demethylmenaquinone methyltransferase | 2-Demethylmenaquinone 8 + S-Adenosyl-L-methionine => H+ + Menaquinone 8 + S-Adenosyl-L-homocysteine | cytosol | - | lp_3431 | -
Aromatic amino acid aminotransferase phenylalanine | L-Phenylalanine + Indolepyruvate <=> L-Tryptophan + Phenylpyruvate | cytosol | - | lp_1280 | -
Aromatic amino acid aminotransferase phenylalanine | 4-Methyl-2-oxopentanoate + L-Phenylalanine <=> L-Leucine + Phenylpyruvate | cytosol | - | lp_1280 | -
Leucyl tRNA synthetase | TRNA(Leu) + L-Leucine + ATP => AMP + Diphosphate + L-Leucyl-tRNA(Leu) + H+ | cytosol | - | lp_1316 | -
Tryptophanyl tRNA synthetase | ATP + TRNA(Trp) + L-Tryptophan => Diphosphate + AMP + H+ + L-Tryptophanyl-tRNA(Trp) | cytosol | - | lp_0434 | -
2-oxoisovalerate dehydrogenase (acylating; 4-methyl-2-oxopentaoate) | 4-Methyl-2-oxopentanoate + CoA + NAD+ => NADH + CO2 + Isovaleryl-CoA | cytosol | 1.2.1, 1.2.1.25 | lp_2151 and lp_2152 and lp_2153 and lp_2154 | - Closed in the default model.
Isovaleryl coa phosphotransacetylation | Isovaleryl-CoA + Phosphate => CoA + Isovaleryl phosphate | cytosol | - | lp_0807 | -
Isovaleryl p acyl kinase | ADP + Isovaleryl phosphate => ATP + 3 methylbutanoic acid | cytosol | - | unknown gene or lp_2242 | -
Phenylalanyl tRNA synthetase | L-Phenylalanine + ATP + TRNA(Phe) => AMP + Diphosphate + L-Phenylalanyl-tRNA(Phe) + H+ | cytosol | - | lp_1559 and lp_1558 | -
Glycine reversible transport via proton symport | Glycine [extracellular space] + H+ [extracellular space] <=> Glycine [cytosol] + H+ [cytosol] | several | - | unknown gene or lp_3339 | -
Threonine aldolase | L-Threonine <=> Glycine + Acetaldehyde | cytosol | 4.1.2.48, 4.1.2.5 | lp_2375 | -
Alcohol dehydrogenase (ethanol) | Ethanol + NAD+ <=> Acetaldehyde + NADH + H+ | cytosol | 1.1.1.1, 1.1.1.71 | lp_3054 or lp_3662 | -
Acetaldehyde dehydrogenase (acetylating) | Acetaldehyde + CoA + NAD+ <=> Acetyl-CoA + NADH + H+ | cytosol | 1.2.1.10 | lp_3662 | -
Maltose O-acetyltransferase | Acetyl-CoA + Maltose => Acetyl-maltose + CoA | cytosol | 2.3.1.79 | unknown gene or lp_2861 | -
Pyruvate formate lyase | Pyruvate + CoA <=> Acetyl-CoA + Formate | cytosol | 2.3.1.54 | lp_3314 and lp_3313 | -
Spermidine acetyltransferase | Acetyl-CoA + Spermidine => N1-Acetylspermidine + H+ + CoA | cytosol | 2.3.1.57 | lp_3252 | -
Acetyl-CoA carboxylase | Acetyl-CoA + Bicarbonate + ATP => ADP + Malonyl CoA + Phosphate + H+ | cytosol | 6.4.1.2 | unknown gene and (lp_0337 or unknown gene) and lp_1680 and lp_1676 and lp_1679 | -
Hydroxymethylglutaryl CoA synthase | CoA + Hydroxymethylglutaryl CoA + H+ <=> Acetyl-CoA + Acetoacetyl-CoA + H2O | cytosol | 2.3.3.10 | lp_2067 | -
Phosphotransacetylase | Acetyl-CoA + Phosphate <=> Acetyl phosphate + CoA | cytosol | 2.3.1.8 | lp_0807 | -
Acetate kinase | ATP + Acetate <=> ADP + Acetyl phosphate | cytosol | 2.7.2.1, 2.7.2.15 | unknown gene or lp_2242 | -
Homoserine O trans acetylase | Acetyl-CoA + L-Homoserine <=> CoA + O Acetyl L homoserine | cytosol | 2.3.1.31 | lp_2537 | -
Metb1 (rev) | L-Cysteine + O Acetyl L homoserine => L-Cystathionine + Acetate + H+ | cytosol | 2.5.1.48 | lp_2634 | -
O acetylhomoserine  thiol  lyase | Hydrogen sulfide + O Acetyl L homoserine <=> L-Homocysteine + Acetate + H+ | cytosol | 2.5.1.49 | lp_2536 | -
5 methyltetrahydropteroyltriglutamate homocysteine S methyltransferase | L-Homocysteine + 5 Methyltetrahydropteroyltri L glutamate C25H36N8O12 => L-Methionine + Tetrahydropteroyltri L glutamate C24H34N8O12 | cytosol | 2.1.1.14 | lp_1375 | -
Cystathionine g lyase | L-Cystathionine + H2O => L-Cysteine + 2-Oxobutanoate + Ammonium | cytosol | 4.4.1.1 | lp_0255 | -
O-succinylhomoserine lyase (L-cysteine) | L-Cysteine + O-Succinyl-L-homoserine => L-Cystathionine + Succinate + H+ | cytosol | 2.5.1.48 | lp_2634 | -
Cystathionine b-lyase | L-Cystathionine + H2O => Ammonium + L-Homocysteine + Pyruvate | cytosol | 4.4.1.8 | lp_0255 | -
Acetolactate synthase | 2 Pyruvate + H+ => (S)-2-Acetolactate + CO2 | cytosol | 2.2.1.6 | unknown gene or lp_1005 | -
Pyruvate dehydrogenase | Pyruvate + CoA + NAD+ => Acetyl-CoA + NADH + CO2 | cytosol | 1.2.1, 1.2.1.51, 1.2.4.1 | lp_2151 and lp_2152 and lp_2153 and lp_2154 | - Closed in the default model.
Serine O-acetyltransferase | Acetyl-CoA + L-Serine <=> O-Acetyl-L-serine + CoA | cytosol | 2.3.1.30 | lp_0254 | -
Cysteine synthase | Hydrogen sulfide + O-Acetyl-L-serine => L-Cysteine + Acetate + H+ | cytosol | 2.5.1.47, 2.5.1.65 | unknown gene or lp_0256 | -
Cysteine Desulfhydrase | L-Cysteine + H2O => Hydrogen sulfide + Pyruvate + Ammonium | cytosol | 4.4.1.1, 4.4.1.28, 4.4.1.8 | lp_0255 | -
Pyruvate carboxylase | Pyruvate + Bicarbonate + ATP => ADP + Phosphate + Oxaloacetate + H+ | cytosol | 6.4.1.1 | lp_2136 | -
Pyruvate oxidase | Pyruvate + Phosphate + O2 + H+ => Acetyl phosphate + CO2 + Hydrogen peroxide | cytosol | - | lp_0849 | -
L-lactate dehydrogenase | NAD+ + L-Lactate <=> NADH + Pyruvate + H+ | cytosol | 1.1.1.27 | unknown gene or lp_0537 | -
Dihydrodipicolinate synthase | L-Aspartate 4-semialdehyde + Pyruvate => 2,3-Dihydrodipicolinate + 2 H2O + H+ | cytosol | - | lp_2123 | -
Dihydrodipicolinate reductase (NADPH) | H+ + NADPH + 2,3-Dihydrodipicolinate => 2,3,4,5-Tetrahydrodipicolinate + NADP+ | cytosol | 1.3.1.26 | lp_1874 | -
Tetrahydrodipicolinate succinylase | Succinyl-CoA + H2O + 2,3,4,5-Tetrahydrodipicolinate => N-Succinyl-2-L-amino-6-oxoheptanedioate + CoA | cytosol | 2.3.1.117 | lp_2264 | -
Tetrahydrodipicolinate acetyltransferase | Acetyl-CoA + H2O + 2,3,4,5-Tetrahydrodipicolinate <=> N Acetyl L 2 amino 6 oxopimelate + CoA | cytosol | 2.3.1.-, 2.3.1.89 | lp_2264 | -
Glucosamine-1-phosphate N-acetyltransferase | Acetyl-CoA + D-Glucosamine 1-phosphate => N-Acetyl-D-glucosamine 1-phosphate + H+ + CoA | cytosol | 2.3.1.157, 2.3.1.4 | lp_0467 | -
UDP-N-acetylglucosamine diphosphorylase | N-Acetyl-D-glucosamine 1-phosphate + UTP + H+ => UDP-N-acetyl-D-glucosamine + Diphosphate | cytosol | 2.7.7.23 | lp_0467 | -
UDP-N-acetylglucosamine:undecaprenylphosphate N-acetylglucosamine -1-phosphate transferase | UDP-N-acetyl-D-glucosamine + Undecaprenyl phosphate => Undecaprenyl diphospho N-acetyl-glucosamine + UMP | cytosol | - | lp_0730 | -
UMP kinase | ATP + UMP => ADP + UDP | cytosol | 2.7.4.14, 2.7.4.22, 2.7.4.4 | lp_2053 | -
UDP-N-acetylglucosamine 1-carboxyvinyltransferase | Phosphoenolpyruvate + UDP-N-acetyl-D-glucosamine => UDP-N-acetyl-3-O-(1-carboxyvinyl)-D-glucosamine + Phosphate | cytosol | 2.5.1.7 | lp_2361 or lp_0510 | -
UDP-N-acetylenolpyruvoylglucosamine reductase | UDP-N-acetyl-3-O-(1-carboxyvinyl)-D-glucosamine + H+ + NADPH => NADP+ + UDP-N-acetylmuramate | cytosol | 1.3.1.98 | lp_0814 | -
UDP-N-acetylmuramoyl-L-alanine synthetase | L-Alanine + UDP-N-acetylmuramate + ATP => ADP + Phosphate + UDP-N-acetylmuramoyl-L-alanine + H+ | cytosol | 6.3.2.8 | lp_1462 | -
UDP-N-acetylmuramoyl-L-alanyl-D-glutamate synthetase | UDP-N-acetylmuramoyl-L-alanine + D-Glutamate + ATP => ADP + Phosphate + H+ + UDP-N-acetylmuramoyl-L-alanyl-D-glutamate | cytosol | 6.3.2.9 | lp_2197 | -
UDP N acetylmuramoyl L alanyl D glutamate lysine synthetase alpha glutamate | ATP + UDP-N-acetylmuramoyl-L-alanyl-D-glutamate + L-Lysine => ADP + Phosphate + 2 H+ + UDP-N-acetylmuramoyl-L-alanyl-D-glutamyl-L-lysine | cytosol | - | lp_0977 or lp_2380 | -
UDP N acetylmuramoyl L alanyl D glutamyl L lysyl D alanyl D alanine synthetase alpha glutamate | D-Alanyl-D-alanine + ATP + UDP-N-acetylmuramoyl-L-alanyl-D-glutamyl-L-lysine => ADP + UDP-N-acetylmuramoyl-L-alanyl-D-glutamyl-L-lysyl-D-alanyl-D-alanine + Phosphate | cytosol | 6.3.2.10 | lp_0518 | -
Phospho N acetylmuramoyl pentapeptide transferase alpha glutamate | UDP-N-acetylmuramoyl-L-alanyl-D-glutamyl-L-lysyl-D-alanyl-D-alanine + Undecaprenyl phosphate => Undecaprenyl-diphospho-N-acetylmuramoyl-L-alanyl-D-glutamyl-L-lysyl-D-alanyl-D-alanine + UMP | cytosol | 2.7.8.13 | lp_2199 | -
UDP N acetylglucosamine N acetylmuramyl pentapeptide pyrophosphoryl undecaprenol N acetylglucosamine transferase | Undecaprenyl-diphospho-N-acetylmuramoyl-L-alanyl-D-glutamyl-L-lysyl-D-alanyl-D-alanine + UDP-N-acetyl-D-glucosamine => UDP + H+ + Undecaprenyl-diphospho-N-acetylmuramoyl-(N-acetylglucosamine)-L-alanyl-D-glutamyl-L-lysyl-D-alanyl-D-alanine | cytosol | 2.4.1.227 | lp_2196 | -
Peptidoglycan glycosyltransferase | Undecaprenyl-diphospho-N-acetylmuramoyl-(N-acetylglucosamine)-L-alanyl-D-glutamyl-L-lysyl-D-alanyl-D-alanine => Peptidoglycan + Undecaprenyl diphosphate | cytosol | - | (lp_1413 and lp_2200) or (lp_1413 and lp_1568) | -
UDP-N-acetylmuramoyl-L-alanyl-D-glutamyl-meso-2,6-diaminopimelate synthetase | Meso-2,6-Diaminoheptanedioate + ATP + UDP-N-acetylmuramoyl-L-alanyl-D-glutamate => ADP + Phosphate + H+ + UDP-N-acetylmuramoyl-L-alanyl-D-gamma-glutamyl-meso-2,6-diaminopimelate | cytosol | 6.3.2.13 | lp_0977 | -
Spermidine acetyltransferase (N8) | Acetyl-CoA + Spermidine => N8-Acetylspermidine + H+ + CoA | cytosol | 2.3.1.57, 2.6.1.29 | lp_3252 | -
Glycyl tRNA synthetase | TRNA(Gly) + ATP + Glycine => AMP + Glycyl-tRNA(Gly) + H+ + Diphosphate | cytosol | - | unknown gene and lp_1964 | -
Methylenetetrahydrofolate dehydrogenase (NADP) | 5,10-Methylenetetrahydrofolate + NADP+ <=> 5,10-Methenyltetrahydrofolate + NADPH | cytosol | 1.5.1.5 | lp_1599 | -
DTMP kinase | ATP + DTMP <=> ADP + DTDP | cytosol | 2.7.4.12, 2.7.4.13, 2.7.4.9 | lp_0703 | -
Ribonucleoside triphosphate reductase  GTP | Reduced thioredoxin + GTP => H2O + DGTP + Oxidized thioredoxin | cytosol | 1.17.4.2 | unknown gene or lp_2673 | -
Ribonucleoside-diphosphate reductase (UDP) | UDP + Reduced thioredoxin => DUDP + H2O + Oxidized thioredoxin | cytosol | 1.17.4.1 | lp_0693 and lp_0692 | -
Ribonucleoside-diphosphate reductase (GDP) | Reduced thioredoxin + GDP => H2O + DGDP + Oxidized thioredoxin | cytosol | 1.17.4.1 | lp_0693 and lp_0692 | -
Ribonucleoside-diphosphate reductase (ADP) | ADP + Reduced thioredoxin => H2O + Oxidized thioredoxin + DADP | cytosol | 1.17.4.1 | lp_0693 and lp_0692 | -
Guanylate kinase  GMPdATP | DATP + GMP <=> GDP + DADP | cytosol | 2.7.4.8 | lp_1612 | -
Deoxyadenylate kinase | ATP + DAMP <=> ADP + DADP | cytosol | 2.7.4.11, 2.7.4.13, 2.7.4.3 | lp_1058 | -
Ribonucleoside triphosphate reductase  ATP | ATP + Reduced thioredoxin => H2O + Oxidized thioredoxin + DATP | cytosol | 1.17.4.2 | unknown gene or lp_2673 | -
Ribonucleoside-diphosphate reductase (CDP) | CDP + Reduced thioredoxin => H2O + Oxidized thioredoxin + DCDP | cytosol | 1.17.4.1 | lp_0693 and lp_0692 | -
Cytidylate kinase (dCMP) | ATP + DCMP <=> ADP + DCDP | cytosol | 2.7.4.13, 2.7.4.14, 2.7.4.25 | lp_1883 | -
Carbamoyl-phosphate synthase (glutamine-hydrolysing) | Bicarbonate + H2O + 2 ATP + L-Glutamine => Phosphate + 2 ADP + Carbamoyl phosphate + L-Glutamate + 2 H+ | cytosol | 6.3.5.5 | lp_2701 and lp_2700 | -
Aspartate carbamoyltransferase | Carbamoyl phosphate + L-Aspartate => N-Carbamoyl-L-aspartate + H+ + Phosphate | cytosol | 2.1.3.2 | lp_2703 | -
Dihydroorotase | H2O + (S)-Dihydroorotate <=> N-Carbamoyl-L-aspartate + H+ | cytosol | 3.5.2.3 | lp_2702 | -
Asparagine synthase (glutamine-hydrolysing) | H2O + L-Aspartate + ATP + L-Glutamine => Diphosphate + L-Asparagine + AMP + L-Glutamate + H+ | cytosol | 6.3.5.4 | unknown gene or lp_0980 | -
L-asparaginase | L-Asparagine + H2O => L-Aspartate + Ammonium | cytosol | 3.5.1.1, 3.5.1.38, 3.5.5.4 | lp_2738 | -
Adenylosuccinate synthase | L-Aspartate + GTP + IMP => GDP + Phosphate + N6-(1,2-Dicarboxyethyl)-AMP + 2 H+ | cytosol | 6.3.4.4 | lp_3270 | -